One subsystem of KBase model GCF_001040945.1, a genome-scale metabolic model of Herbaspirillum seropedicae: 3 reactions and 5 genes.
The model file names no subsystems; reactions are grouped by the subsystem or pathway that their identifiers have in BiGG, VMH, KEGG or MetaCyc, so a group may be only a fragment of its pathway.

- Fumarate + 2-Demethylmenaquinol 8 ⇌ Succinate + 2-Demethylmenaquinone 8 in the cytosol. fumarate reductase (EC 1.3.99.1), encoded by sdhA [ACP92_RS14870] or (sdhC [ACP92_RS14880] and sdhD [ACP92_RS14875]) or (ACP92_RS14865 and sdhA [ACP92_RS14870]).
- Fumarate + Menaquinol 8 ⇌ Succinate + Menaquinone 8 in the cytosol. fumarate reductase (EC 1.3.99.1), encoded by sdhA [ACP92_RS14870] or (sdhC [ACP92_RS14880] and sdhD [ACP92_RS14875]) or (ACP92_RS14865 and sdhA [ACP92_RS14870]).
- L-Malate + Menaquinone 8 → Oxaloacetate + Menaquinol 8 in the cytosol. Malate dehydrogenase (menaquinone 8 as acceptor) (EC 1.1.99.16), encoded by mqo [ACP92_RS21075].

Subsystem: Citric Acid Cycle